NT5040 (franciscozorrilla/melanie_screen_GEMs), a genome-scale metabolic model of an organism or community that the file does not name: subsystems with one or two reactions
The model file names no subsystems; reactions are grouped by the subsystem or pathway that their identifiers have in BiGG, VMH, KEGG or MetaCyc, so a group may be only a fragment of its pathway.

1. R Propane 1 2 diol dehydratase
   (R)-Propane-1,2-diol → H2O + Propanal  (cytosol)
2. Methylmalonate-semialdehyde dehydrogenase (propanol), EC 1.2.1.87
   Coenzyme A + Nicotinamide adenine dinucleotide + Propanal ⇌ H+ + Nicotinamide adenine dinucleotide - reduced + Propanoyl-CoA  (cytosol)
Subsystem: 1 2 Propanediol Catabolism

1. 4-Aminobutyraldehyde:NAD+ oxidoreductase, EC 1.2.1.3
   4-Aminobutanal + H2O + Nicotinamide adenine dinucleotide phosphate → 4-Aminobutanoate + 2 H+ + Nicotinamide adenine dinucleotide phosphate - reduced  (cytosol)
Subsystem: Urea cycle and metabolism of amino groups

1. Phosphoacetylglucosamine mutase, EC 5.4.2.3
   N-Acetyl-D-glucosamine 6-phosphate ⇌ N-Acetyl-D-glucosamine 1-phosphate  (cytosol)
Subsystem: Aminosugars metabolism

1. Acetyl-CoA synthase (propionate), EC 6.2.1.17
   ATP + Coenzyme A + Propionate (n-C3:0) → AMP + Propanoyl-CoA + Diphosphate  (cytosol)
   Genes: NZ_DS499516_1_15
2. Propionyl-CoA carboxylase, EC 6.4.1.3
   ATP + Bicarbonate + Propanoyl-CoA → ADP + H+ + (S)-Methylmalonyl-CoA + Phosphate  (cytosol)
   Genes: NZ_DS499551_1_155
Subsystem: Propanoate metabolism

1. Phosphoribosylaminoimidazole carboxylase, EC 4.1.1.21
   5-amino-1-(5-phospho-D-ribosyl)imidazole + CO2 ⇌ 5-amino-1-(5-phospho-D-ribosyl)imidazole-4-carboxylate + H+  (cytosol)
   Genes: NZ_DS499550_1_57
Subsystem: IMP Biosynthesis

1. Aldehyde dehydrogenase (indole-3-acetaldehyde, NAD), EC 1.2.1.3
   H2O + Nicotinamide adenine dinucleotide + Indole 3 acetaldehyde → 2 H+ + Nicotinamide adenine dinucleotide - reduced + Indole 3 acetate  (cytosol)
2. Tryptophan transaminase, EC 2.6.1.27
   2-Oxoglutarate + L-Tryptophan ⇌ L-Glutamate + Indolepyruvate  (cytosol)
   Genes: NZ_DS499516_1_95 or NZ_DS499549_1_61
Subsystem: Tryptophan metabolism

1. Adenosine 5'-phosphosulfate reductase;, EC 1.8.4.10
   Adenosine 5'-phosphosulfate + Reduced thioredoxin → AMP + 2 H+ + Sulfite + Oxidized thioredoxin  (cytosol)
Subsystem: Sulfur metabolism

1. Betaine-aldehyde dehydrogenase, EC 1.2.1.8
   Betaine aldehyde + H2O + Nicotinamide adenine dinucleotide → Glycine betaine + 2 H+ + Nicotinamide adenine dinucleotide - reduced  (cytosol)
Subsystem: Glycine, serine and threonine metabolism

1. Beta-glucosidase, EC 3.2.1.74
   H2O + Cellobiose → 2 D-Glucose  (cytosol)
   Genes: NZ_DS499536_1_4 or NZ_DS499548_1_44
2. Alpha glucosidase, EC 3.2.1.20
   H2O + Maltose → 2 D-Glucose  (cytosol)
   Genes: NZ_DS499516_1_76 or NZ_DS499549_1_70
Subsystem: Starch and sucrose metabolism

1. Cellobiose phosphorylase, EC 2.4.1.20
   Phosphate + Cellobiose ⇌ D-Glucose 1-phosphate + D-Glucose  (cytosol)
   Genes: NZ_DS499532_1_23
2. Endoglucanase (beta-1,4 glc) (extracellular)
   124 H2O + Celluose (n=500 repeating units, beta-1,4 glc) → 125 Cellulose (n=4 repeating units)  (extracellular space)
   Genes: NZ_DS499539_1_21
Subsystem: Cellulose Metabolism

1. Choline dehydrogenase, EC 1.1.1.1
   Choline + Nicotinamide adenine dinucleotide → Betaine aldehyde + H+ + Nicotinamide adenine dinucleotide - reduced  (cytosol)
   Genes: NZ_DS499526_1_25
Subsystem: Other Amino Acid Metabolism

1. DCMP deaminase, EC 3.5.4.12
   DCMP + H+ + H2O ⇌ DUMP + Ammonium  (cytosol)
   Genes: NZ_DS499545_1_42
2. Uridine kinase (ITP:Uridine), EC 2.7.1.48
   ITP + Uridine → H+ + IDP + UMP  (cytosol)
   Genes: NZ_DS499549_1_80
Subsystem: Pyrimidine metabolism

1. 2-dehydro-3-deoxy-D-gluconate transport via proton symport, reversible
   2-Dehydro-3-deoxy-D-gluconate [extracellular space] + H+ [extracellular space] ⇌ 2-Dehydro-3-deoxy-D-gluconate [cytosol] + H+ [cytosol]
Subsystem: Secondary transporters

1. Dehydroshikimate dehydratase, EC 4.2.1.118
   3-Dehydroshikimate → H2O + 3,4-Dihydroxybenzoate  (cytosol)
   Genes: NZ_DS499528_1_2
Subsystem: Aromatic Compounds Degradation, B Ketoadipate pathway

1. D Lysine2 oxoglutarate aminotransferase
   2-Oxoglutarate + D-Lysine ⇌ D-Glutamate + 6-Amino-2-oxohexanoate  (cytosol)
2. D Lysinepyruvate aminotransferase
   Pyruvate + D-Lysine ⇌ D-Alanine + 6-Amino-2-oxohexanoate  (cytosol)
Subsystem: Lysine metabolism

1. D Fructose 1 phosphate D glyceraldehyde 3 phosphate lyase, EC 4.1.2.13
   D-Fructose 1-phosphate ⇌ Dihydroxyacetone phosphate + D-Glyceraldehyde  (cytosol)
   Genes: NZ_DS499537_1_43
Subsystem: Fructose and mannose metabolism

1. Galactose 1 phosphate uridylyltransferase, EC 2.7.7.64
   Alpha-D-Galactose 1-phosphate + H+ + UTP ⇌ Diphosphate + UDPgalactose  (cytosol)
   Genes: NZ_DS499541_1_1
2. Raffinose galactohydrolase, EC 3.2.1.22
   H2O + Raffinose → D-Galactose + Sucrose  (cytosol)
   Genes: NZ_DS499543_1_3
Subsystem: Galactose metabolism

1. Glyoxalate carboligase, EC 4.1.1.47
   2 Glyoxylate + H+ → 2-Hydroxy-3-oxopropanoate + CO2  (cytosol)
   Genes: NZ_DS499538_1_12
Subsystem: Glyoxylate Metabolism

1. Glycogen hydrolysis by samylases
   1124 H2O + Glycogen (n=1500 repeat units) (glc alpha 1,4/6 glc) → 750 D-Glucose + 375 Maltose  (extracellular space)
   Genes: NZ_DS499510_1_90
Subsystem: Glycogen Metabolism

1. Hydroxylamine reductase, EC 1.7.99.1
   2 H+ + Nicotinamide adenine dinucleotide - reduced + Hydroxylamine → H2O + Nicotinamide adenine dinucleotide + Ammonium  (cytosol)
   Genes: NZ_DS499548_1_15
Subsystem: Nitrite metabolism

1. HCO3 equilibration reaction, EC 4.2.1.1
   CO2 + H2O ⇌ H+ + Bicarbonate  (cytosol)
   Genes: none (spontaneous)
Subsystem: Butanoate metabolism

1. Inositol 2-dehydrogenase, EC 1.1.1.18
   Myo-Inositol + Nicotinamide adenine dinucleotide → H+ + Nicotinamide adenine dinucleotide - reduced + 2-Inosose  (cytosol)
   Genes: NZ_DS499544_1_20
2. Pyruvate,phosphate dikinase., EC 2.7.9.1
   ATP + Phosphate + Pyruvate → AMP + H+ + Phosphoenolpyruvate + Diphosphate  (cytosol)
   Genes: NZ_DS499549_1_76
Subsystem: Central Metabolism

1. B-ketoacyl synthetase (n-C14:0), EC 2.3.1.41
   Acetyl-CoA + 17 H+ + 6 Malonyl-CoA + 12 Nicotinamide adenine dinucleotide phosphate - reduced → 6 CO2 + 7 Coenzyme A + 5 H2O + 12 Nicotinamide adenine dinucleotide phosphate + Tetradecanoate (n-C14:0)  (cytosol)
   Genes: NZ_DS499546_1_44 or (NZ_DS499546_1_40 and NZ_DS499546_1_41 and NZ_DS499546_1_43 and NZ_DS499546_1_44) or (NZ_DS499546_1_40 and NZ_DS499546_1_43 and NZ_DS499546_1_44 and NZ_DS499546_1_46)
Subsystem: Lipids

1. B-ketoacyl synthetase (palmitate, n-C16:0), EC 2.3.1.85
   Acetyl-CoA + 20 H+ + 7 Malonyl-CoA + 14 Nicotinamide adenine dinucleotide phosphate - reduced → 7 CO2 + 8 Coenzyme A + 6 H2O + Hexadecanoate (n-C16:0) + 14 Nicotinamide adenine dinucleotide phosphate  (cytosol)
   Genes: NZ_DS499546_1_44 or (NZ_DS499546_1_40 and NZ_DS499546_1_43 and NZ_DS499546_1_44) or (NZ_DS499546_1_40 and NZ_DS499546_1_43 and NZ_DS499546_1_44 and NZ_DS499546_1_46)
Subsystem: Fatty acid elongation

1. Laminaribiase
   H2O + Laminaribiose → 2 D-Glucose  (cytosol)
   Genes: NZ_DS499536_1_4 or NZ_DS499548_1_44
Subsystem: Laminarine Metabolism

1. Methylmalonate-semialdehyde dehydrogenase (malonic semialdehyde), EC 1.2.1.27
   Coenzyme A + Malonate semialdehyde + Nicotinamide adenine dinucleotide → Acetyl-CoA + CO2 + Nicotinamide adenine dinucleotide - reduced  (cytosol)
Subsystem: Inositol Metabolism

1. Nicotinate-mononucleotide adenylyltransferase, EC 6.3.5.1
   ATP + Deamino-NAD+ + L-Glutamine + H2O → AMP + L-Glutamate + H+ + Nicotinamide adenine dinucleotide + Diphosphate  (cytosol)
   Genes: NZ_DS499551_1_193
Subsystem: NAD Metabolism

1. NAPRTase, EC 2.4.2.11
   H+ + Nicotinate + 5-Phospho-alpha-D-ribose 1-diphosphate → Nicotinate D-ribonucleotide + Diphosphate  (cytosol)
   Genes: NZ_DS499547_1_53
Subsystem: Nicotinate and nicotinamide metabolism

1. Nucleoside-triphosphatase (ATP), EC 3.6.4.9
   ATP + H2O → ADP + H+ + Phosphate  (cytosol)
   Genes: NZ_DS499545_1_57 or NZ_DS499547_1_80 or NZ_DS499551_1_74
2. ATP maintenance requirement, EC 3.6.1.15, 3.6.1.3, 3.6.1.5
   ATP + H2O → ADP + H+ + Phosphate  (cytosol)
   Genes: none (spontaneous)
Subsystem: Biomass and maintenance functions

1. Nitrite Reductase (hydroxylamine forming)
   5 H+ + Nitrite + 2 Ferredoxin (reduced form 4:2) → H2O + 2 Ferredoxin (oxidized form 4:2) + Hydroxylamine  (cytosol)
Subsystem: Nitrate Reduction Pathway

1. Ornithine transport via ABC system, EC 3.6.3.21
   ATP [cytosol] + H2O [cytosol] + Ornithine [extracellular space] → ADP [cytosol] + H+ [cytosol] + Ornithine [cytosol] + Phosphate [cytosol]
   Genes: NZ_DS499539_1_13 or NZ_DS499545_1_39
Subsystem: ORN transport

1. PABB, EC 2.6.1.85
   Chorismate + Ammonium → 4-amino-4-deoxychorismate + H2O  (cytosol)
Subsystem: Folate biosynthesis

1. Phenylacetic acid transport via outer membrane porin
   Phenylacetic acid [extracellular space] ⇌ Phenylacetic acid [periplasm]
   Genes: NZ_DS499544_1_20
Subsystem: Aromatic Acid Breakdown

1. Pyruvate carboxylase, EC 6.4.1.1
   ATP + Bicarbonate + Pyruvate → ADP + H+ + Oxaloacetate + Phosphate  (cytosol)
   Genes: NZ_DS499551_1_153
Subsystem: TCA cycle

1. Polyphosphate kinase
   ATP + Diphosphate → ADP + Inorganic triphosphate  (cytosol)
   Genes: NZ_DS499539_1_22
Subsystem: Respiration

1. Phosphoribosylaminoimidazole synthetase, EC 6.3.3.1
   ATP + 2-(Formamido)-N1-(5-phospho-D-ribosyl)acetamidine → ADP + 5-amino-1-(5-phospho-D-ribosyl)imidazole + H+ + Phosphate  (cytosol)
   Genes: NZ_DS499550_1_61
Subsystem: Nucleotides and nucleic acids

1. Raffinose hydrolyzing enzyme, EC 3.2.1.26
   H2O + Raffinose → D-Fructose + Melibiose  (cytosol)
   Genes: NZ_DS499550_1_47
Subsystem: Raffinose Metabolism

1. Raffinose hydrolase, EC 3.2.1.26
   H2O + Raffinose → D-Fructose + Melibiose  (periplasm)
   Genes: NZ_DS499550_1_47
Subsystem: Alternate Carbon source

1. Serine-glyoxilate aminotransferase, EC 2.6.1.45
   Glyoxylate + L-Serine ⇌ Glycine + Hydroxypyruvate  (cytosol)
Subsystem: Glyoxylate and dicarboxylate metabolism

1. Succinyl-coA reductase (NADPH), EC 1.2.1.76
   H+ + Nicotinamide adenine dinucleotide phosphate - reduced + Succinyl-CoA ⇌ Coenzyme A + Nicotinamide adenine dinucleotide phosphate + Succinic semialdehyde  (cytosol)
Subsystem: Oxidoreduction of electron transfer metabolites

1. Hydrogen peroxide reductase (thioredoxin), EC 1.11.1.16
   Hydrogen peroxide + Reduced thioredoxin → 2 H2O + Oxidized thioredoxin  (cytosol)
   Genes: NZ_DS499551_1_71
Subsystem: Cofactor and Prosthetic Group Metabolism

1. Thiaminase, EC 3.5.99.2
   H2O + Thiamin → 4-Amino-5-hydroxymethyl-2-methylpyrimidine + 4-Methyl-5-(2-hydroxyethyl)-thiazole + H+  (cytosol)
Subsystem: Thiamine metabolism

1. Anthranilate synthase 2, EC 4.1.3.27
   Chorismate + Ammonium → Anthranilate + H+ + H2O + Pyruvate  (cytosol)
Subsystem: Phenylalanine, tyrosine and tryptophan biosynthesis